Glycine, serine, alanine, and threonine metabolism in Enterococcus faecalis B4163
Subsystem of AGORA2 Enterococcus faecalis B4163, a genome-scale metabolic model of Enterococcus faecalis B4163, version 2.01. It holds 10 reactions and 8 genes.

- L-aspartate + ATP -> 4-Phospho-L-aspartate + ADP in the cytosol. aspartate kinase, irreversible, encoded by 1157402.3.688.peg.
- L-Aspartate 4-semialdehyde + NADP+ + phosphate <-> 4-Phospho-L-aspartate + H+ + NADPH in the cytosol. aspartate-semialdehyde dehydrogenase (EC 1.2.1.11), encoded by 1157402.3.1551_2.peg. MetaNetX MNXR832.
- S-Aminomethyldihydrolipoylprotein + 5,6,7,8-Tetrahydrofolate -> Dihydrolipolprotein + 5,10-Methylenetetrahydrofolate + Ammonium in the cytosol. glycine cleavage complex (EC 2.1.2.10), encoded by unknown gene and SQA_RS16810. MetaNetX MNXR82977.
- Dihydrolipolprotein + NAD+ -> H+ + Lipoylprotein + NADH in the cytosol. glycine-cleavage complex (EC 1.8.1.4), encoded by (unknown gene and SQA_RS16810) or (unknown gene and SQA_RS16810 and unknown gene). MetaNetX MNXR2572.
- L-serine + 5,6,7,8-Tetrahydrofolate <-> Glycine + H2O + 5,10-Methylenetetrahydrofolate in the cytosol. Glycine Hydroxymethyltransferase, Reversible (EC 2.1.2.1), encoded by 1157402.3.2760.peg. Rhea 15484; KEGG R00945; MetaNetX MNXR100142.
- L-homoserine + NAD+ <-> L-Aspartate 4-semialdehyde + H+ + NADH in the cytosol. homoserine dehydrogenase (NADH) (EC 1.1.1.3), encoded by 1157402.3.2670.peg. MetaNetX MNXR3044.
- L-homoserine + NADP+ <-> L-Aspartate 4-semialdehyde + H+ + NADPH in the cytosol. homoserine dehydrogenase (NADPH) (EC 1.1.1.3), encoded by 1157402.3.2670.peg. MetaNetX MNXR3045.
- ATP + L-homoserine -> ADP + H+ + O-phosphonato-L-homoserine(2-) in the cytosol. homoserine kinase (EC 2.7.1.39), encoded by 1157402.3.2668_6.peg. Rhea 13988; KEGG R01771; MetaNetX MNXR100737.
- H2O + O-phosphonato-L-homoserine(2-) -> phosphate + L-threonine in the cytosol. Threonine Synthase (EC 4.2.3.1), encoded by 1157402.3.2669.peg. KEGG R01466; MetaNetX MNXR104846.
- Pyruvate + L-serine <-> L-alanine + 3-hydroxypyruvate in the cytosol. serine-pyruvate aminotransferase (EC 2.6.1.51), encoded by SQA_RS04350 and SQA_RS04350. KEGG R00585; MetaNetX MNXR104504.